trehalose degradation II (cytosolic) in an organism or community that the file does not name
Subsystem of BV (cumbof/muODE), a genome-scale metabolic model of an organism or community that the file does not name. It holds 40 reactions and 2 genes.

1. alpha,alpha-Trehalose glucohydrolase, EC 3.2.1.28
   H2O + TRHL => 2 D-Glucose  (cytosol)
   Genes: CP000139_1_3291

2. ATP:D-glucose 6-phosphotransferase, EC 2.7.1.1, 2.7.1.2
   D-Glucose + ATP => H+ + ADP + D-glucose-6-phosphate  (cytosol)
   Genes: CP000139_1_198

3. ITP:D-glucose 6-phosphotransferase, EC 2.7.1.1, 2.7.1.2
   D-Glucose + ITP => H+ + D-glucose-6-phosphate + IDP  (cytosol)
   Genes: CP000139_1_198

4. dATP:D-glucose 6-phosphotransferase, EC 2.7.1.1, 2.7.1.2
   D-Glucose + dATP => H+ + D-glucose-6-phosphate + dADP  (cytosol)
   Genes: CP000139_1_198

5. ATP:D-fructose 6-phosphotransferase, EC 2.7.1.1, 2.7.1.2
   ATP + D-Fructose => H+ + ADP + D-fructose-6-phosphate  (cytosol)
   Genes: CP000139_1_198

6. ITP:D-fructose 6-phosphotransferase, EC 2.7.1.1, 2.7.1.2
   D-Fructose + ITP => H+ + IDP + D-fructose-6-phosphate  (cytosol)
   Genes: CP000139_1_198

7. dATP:D-fructose 6-phosphotransferase, EC 2.7.1.1, 2.7.1.2
   D-Fructose + dATP => H+ + D-fructose-6-phosphate + dADP  (cytosol)
   Genes: CP000139_1_198

8. ATP:D-mannose 6-phosphotransferase, EC 2.7.1.1, 2.7.1.2
   ATP + D-Mannose => H+ + ADP + D-mannose-6-phosphate  (cytosol)
   Genes: CP000139_1_198

9. ITP:D-mannose 6-phosphotransferase, EC 2.7.1.1, 2.7.1.2
   ITP + D-Mannose => H+ + IDP + D-mannose-6-phosphate  (cytosol)
   Genes: CP000139_1_198

10. dATP:D-mannose 6-phosphotransferase, EC 2.7.1.1, 2.7.1.2
   dATP + D-Mannose => H+ + dADP + D-mannose-6-phosphate  (cytosol)
   Genes: CP000139_1_198

11. ATP:D-glucosamine 6-phosphotransferase, EC 2.7.1.1, 2.7.1.2
   ATP + GLUM => H+ + ADP + D-Glucosamine phosphate  (cytosol)
   Genes: CP000139_1_198

12. ITP:D-glucosamine 6-phosphotransferase, EC 2.7.1.1, 2.7.1.2
   ITP + GLUM => H+ + IDP + D-Glucosamine phosphate  (cytosol)
   Genes: CP000139_1_198

13. dATP:D-glucosamine 6-phosphotransferase, EC 2.7.1.1, 2.7.1.2
   dATP + GLUM => H+ + D-Glucosamine phosphate + dADP  (cytosol)
   Genes: CP000139_1_198

14. ATP:D-hexose 6-phosphotransferase, EC 2.7.1.1, 2.7.1.2
   ATP + D-Hexose => ADP + D-Hexose 6-phosphate  (cytosol)
   Genes: CP000139_1_198

15. ITP:D-hexose 6-phosphotransferase, EC 2.7.1.1, 2.7.1.2
   ITP + D-Hexose => IDP + D-Hexose 6-phosphate  (cytosol)
   Genes: CP000139_1_198

16. dATP:D-hexose 6-phosphotransferase, EC 2.7.1.1, 2.7.1.2
   dATP + D-Hexose => dADP + D-Hexose 6-phosphate  (cytosol)
   Genes: CP000139_1_198

17. ATP:D-hexose 6-phosphotransferase, EC 2.7.1.1, 2.7.1.2
   ATP + Sorbitol => H+ + ADP + Sorbitol 6-phosphate  (cytosol)
   Genes: CP000139_1_198

18. ITP:D-hexose 6-phosphotransferase, EC 2.7.1.1, 2.7.1.2
   ITP + Sorbitol => H+ + IDP + Sorbitol 6-phosphate  (cytosol)
   Genes: CP000139_1_198

19. dATP:D-hexose 6-phosphotransferase, EC 2.7.1.1, 2.7.1.2
   dATP + Sorbitol => H+ + dADP + Sorbitol 6-phosphate  (cytosol)
   Genes: CP000139_1_198

20. R06103, EC 3.2.1.28
   H2O + TRHL => 2 ALPHA-D-GLUCOSE  (cytosol)
   Genes: CP000139_1_3291

21. ITP:D-glucose 6-phosphotransferase, EC 2.7.1.1, 2.7.1.2
   ITP + ALPHA-D-GLUCOSE => H+ + IDP + 6-O-phosphonato-alpha-D-glucopyranose  (cytosol)
   Genes: CP000139_1_198

22. dATP:D-glucose 6-phosphotransferase, EC 2.7.1.1, 2.7.1.2
   dATP + ALPHA-D-GLUCOSE => H+ + dADP + 6-O-phosphonato-alpha-D-glucopyranose  (cytosol)
   Genes: CP000139_1_198

23. ATP:alpha-D-glucose 6-phosphotransferase, EC 2.7.1.1, 2.7.1.2
   ATP + ALPHA-D-GLUCOSE => H+ + ADP + 6-O-phosphonato-alpha-D-glucopyranose  (cytosol)
   Genes: CP000139_1_198

24. ATP:D-fructose 6-phosphotransferase, EC 2.7.1.1, 2.7.1.2
   ATP + D-Fructose => H+ + ADP + 6-O-phosphonato-beta-D-fructofuranose  (cytosol)
   Genes: CP000139_1_198

25. ITP:D-fructose 6-phosphotransferase, EC 2.7.1.1, 2.7.1.2
   D-Fructose + ITP => H+ + IDP + 6-O-phosphonato-beta-D-fructofuranose  (cytosol)
   Genes: CP000139_1_198

26. dATP:D-fructose 6-phosphotransferase, EC 2.7.1.1, 2.7.1.2
   D-Fructose + dATP => H+ + dADP + 6-O-phosphonato-beta-D-fructofuranose  (cytosol)
   Genes: CP000139_1_198

27. ATP:D-mannose 6-phosphotransferase, EC 2.7.1.1, 2.7.1.2
   ATP + ALPHA-D-MANNOSE => H+ + ADP + D-mannose-6-phosphate  (cytosol)
   Genes: CP000139_1_198

28. ATP:D-mannose 6-phosphotransferase, EC 2.7.1.1, 2.7.1.2
   ATP + beta-D-Mannose => H+ + ADP + D-mannose-6-phosphate  (cytosol)
   Genes: CP000139_1_198

29. ITP:D-mannose 6-phosphotransferase, EC 2.7.1.1, 2.7.1.2
   ITP + ALPHA-D-MANNOSE => H+ + IDP + D-mannose-6-phosphate  (cytosol)
   Genes: CP000139_1_198

30. ITP:D-mannose 6-phosphotransferase, EC 2.7.1.1, 2.7.1.2
   ITP + beta-D-Mannose => H+ + IDP + D-mannose-6-phosphate  (cytosol)
   Genes: CP000139_1_198

31. dATP:D-mannose 6-phosphotransferase, EC 2.7.1.1, 2.7.1.2
   dATP + ALPHA-D-MANNOSE => H+ + dADP + D-mannose-6-phosphate  (cytosol)
   Genes: CP000139_1_198

32. dATP:D-mannose 6-phosphotransferase, EC 2.7.1.1, 2.7.1.2
   dATP + beta-D-Mannose => H+ + dADP + D-mannose-6-phosphate  (cytosol)
   Genes: CP000139_1_198

33. ATP:D-glucosamine 6-phosphotransferase, EC 2.7.1.1, 2.7.1.2
   ATP + beta-D-Glucosamine => H+ + ADP + D-Glucosamine phosphate  (cytosol)
   Genes: CP000139_1_198

34. ITP:D-glucosamine 6-phosphotransferase, EC 2.7.1.1, 2.7.1.2
   ITP + beta-D-Glucosamine => H+ + IDP + D-Glucosamine phosphate  (cytosol)
   Genes: CP000139_1_198

35. dATP:D-glucosamine 6-phosphotransferase, EC 2.7.1.1, 2.7.1.2
   dATP + beta-D-Glucosamine => H+ + D-Glucosamine phosphate + dADP  (cytosol)
   Genes: CP000139_1_198

36. ATP:D-fructose 6-phosphotransferase, EC 2.7.1.1, 2.7.1.2
   ATP + FRUCTOSE => H+ + ADP + 6-O-phosphonato-beta-D-fructofuranose  (cytosol)
   Genes: CP000139_1_198

37. Trehalase, EC 3.2.1.28
   H2O + TRHL => 2 beta-D-Glucose  (cytosol)
   Genes: CP000139_1_3291

38. ATP:beta-D-glucose 6-phosphotransferase, EC 2.7.1.1, 2.7.1.2
   beta-D-Glucose + ATP => H+ + ADP + beta-D-Glucose 6-phosphate  (cytosol)
   Genes: CP000139_1_198

39. ITP:D-glucose 6-phosphotransferase, EC 2.7.1.1, 2.7.1.2
   beta-D-Glucose + ITP => H+ + IDP + beta-D-Glucose 6-phosphate  (cytosol)
   Genes: CP000139_1_198

40. dATP:D-glucose 6-phosphotransferase, EC 2.7.1.1, 2.7.1.2
   beta-D-Glucose + dATP => H+ + dADP + beta-D-Glucose 6-phosphate  (cytosol)
   Genes: CP000139_1_198